A KEGG organism pathway
Organism: Pseudomonas khavaziana (Prokaryotes > Bacteria > other Gammaproteobacteria > Pseudomonas)
The steps and any description are KEGG's general ones. This genome's genes are matched to them by orthology.
Only part of this genome's gene assignments is listed here. (part 6 of 6)

[Further reactions]
* dGDP <=> dGMP. ATP + dGMP <=> ADP + dGDP (R02090, EC 2.7.4.8). Catalysed by guanylate kinase: gmk.
* dCDP <=> dCMP. ATP + dCMP <=> ADP + dCDP (R01665, EC 2.7.4.25). Catalysed by CMP/dCMP kinase: cmk.
* Links Enzyme N6-(lipoyl)lysine + 4-Methyl-2-oxopentanoate and [Dihydrolipoyllysine-residue (2-methylpropanoyl)transferase] S-(3-methylbutanoyl)dihydrolipoyllysine. 4-Methyl-2-oxopentanoate + Enzyme N6-(lipoyl)lysine <=> [Dihydrolipoyllysine-residue (2-methylpropanoyl)transferase] S-(3-methylbutanoyl)dihydrolipoyllysine + CO2 (R01702, EC 1.2.4.4). Catalysed by 2-oxoisovalerate dehydrogenase E1 component subunit alpha: QYQ93_18485.
* GDP-D-mannuronate <=> (beta-D-Mannuronate)n. GDP-D-mannuronate + (beta-D-Mannuronate)n <=> (beta-D-Mannuronate)n + GDP (R08692, EC 2.4.1.33). Catalysed by mannuronan synthase: alg8 (QYQ93_05895).
* (beta-D-Mannuronate)n <=> (Alginate)n (R08693, EC 5.1.3.37). Catalysed by mannuronan 5-epimerase: algG (QYQ93_05875).
* L-Alanine <=> D-Alanine (R00401, EC 5.1.1.1). Catalysed by alanine racemase: alr (QYQ93_00030).
* L-Citrulline <=> L-Arginine. L-Arginine + H2O <=> L-Citrulline + Ammonia (R00552, EC 3.5.3.6). Catalysed by arginine deiminase: arcA (QYQ93_23060).
* 4-Guanidinobutanamide <=> 4-Guanidinobutanoate. 4-Guanidinobutanamide + H2O <=> 4-Guanidinobutanoate + Ammonia (R03180, EC 3.5.1.4). Catalysed by amidase: QYQ93_16155.
* 4-Guanidinobutanoate <=> 4-Aminobutanoate. 4-Guanidinobutanoate + H2O <=> 4-Aminobutanoate + Urea (R01990, EC 3.5.3.7). Catalysed by guanidinobutyrase: speB (QYQ93_21015).
* Indole <=> L-Tryptophan. L-Serine + Indole <=> L-Tryptophan + H2O (R00674, EC 4.2.1.20). Catalysed by tryptophan synthase alpha chain: trpA.
* 3-Dehydroshikimate <=> Shikimate. Shikimate + NAD+ <=> 3-Dehydroshikimate + NADH + H+ (R06847, EC 1.1.1.24). Catalysed by quinate/shikimate dehydrogenase (NAD+): QYQ93_25280.
* Pyridoxal phosphate <=> Pyridoxamine phosphate. Pyridoxamine phosphate + H2O + Oxygen <=> Pyridoxal phosphate + Ammonia + Hydrogen peroxide (R00277, EC 1.4.3.5). Catalysed by pyridoxamine 5'-phosphate oxidase: pdxH.
* Pyridoxamine phosphate <=> Pyridoxamine. ATP + Pyridoxamine <=> ADP + Pyridoxamine phosphate (R02493, EC 2.7.1.35). Catalysed by pyridoxine kinase: pdxY.
* D-Glucono-1,5-lactone <=> beta-D-Glucose. beta-D-Glucose + NAD+ <=> D-Glucono-1,5-lactone + NADH + H+ (R01520, EC 1.1.1.47). Catalysed by glucose 1-dehydrogenase: QYQ93_10600.
* D-Glucono-1,5-lactone <=> beta-D-Glucose. beta-D-Glucose + NADP+ <=> D-Glucono-1,5-lactone + NADPH + H+ (R01521, EC 1.1.1.47). Catalysed by glucose 1-dehydrogenase: QYQ93_10600.
* O-Phospho-L-serine <=> L-Cysteine. O-Phospho-L-serine + Hydrogen sulfide <=> L-Cysteine + Orthophosphate (R07274, EC 2.5.1.47). Catalysed by cysteine synthase: QYQ93_21575.
* dTTP <=> dTMP. dTTP + H2O <=> dTMP + Diphosphate (R11323, EC 3.6.1.9). Catalysed by nucleoside triphosphate diphosphatase: mazG.
* dTMP <=> Thymine. dTMP + H2O <=> Thymine + 2-Deoxy-D-ribose 1-phosphate (R12956, EC 3.2.2.10). Catalysed by pyrimidine/purine-5'-nucleotide nucleosidase: ppnN.
* Thymidine <=> dTMP. dTMP + H2O <=> Thymidine + Orthophosphate (R01569, EC 3.1.3.5). Catalysed by 5'/3'-nucleotidase: surE.
* 7,8-Diaminononanoate <=> 8-Amino-7-(carboxyamino)nonanoate. 7,8-Diaminononanoate + CO2 <=> 8-Amino-7-(carboxyamino)nonanoate (R12933, EC 6.3.3.3). Catalysed by dethiobiotin synthetase: bioD.
* 3-Hydroxypimeloyl-CoA <=> 3-Oxopimeloyl-CoA. 3-Hydroxypimeloyl-CoA + NAD+ <=> 3-Oxopimeloyl-CoA + NADH + H+ (R05305, EC 1.1.1.35). Catalysed by 3-hydroxyacyl-CoA dehydrogenase / enoyl-CoA hydratase / 3-hydroxybutyryl-CoA epimerase / enoyl-CoA isomerase: fadB.
* 3-Oxopimeloyl-CoA <=> Glutaryl-CoA. 3-Oxopimeloyl-CoA + CoA <=> Glutaryl-CoA + Acetyl-CoA (R05586, EC 2.3.1.16). Catalysed by acetyl-CoA acyltransferase: QYQ93_20035.
* Biotin <=> Biotinyl-5'-AMP. ATP + Biotin <=> Diphosphate + Biotinyl-5'-AMP (R01074, EC 6.3.4.15). Catalysed by BirA family transcriptional regulator, biotin operon repressor / biotin---[acetyl-CoA-carboxylase] ligase: birA (QYQ93_26375).
* Biotinyl-5'-AMP <=> Holo-[carboxylase]. Biotinyl-5'-AMP + Apo-[carboxylase] <=> AMP + Holo-[carboxylase] (R05145, EC 6.3.4.15). Catalysed by BirA family transcriptional regulator, biotin operon repressor / biotin---[acetyl-CoA-carboxylase] ligase: birA.
* Urea <=> HCO3-. Urea + 2 H2O <=> HCO3- + 2 Ammonia (R13420, EC 3.5.1.5). Catalysed by urease subunit alpha: ureC (QYQ93_03775); urease subunit gamma: ureA (QYQ93_03795).
* Starch <=> Dextrin. Starch <=> Dextrin + Maltose (R02112, EC 3.2.1.1). Catalysed by maltose alpha-D-glucosyltransferase / alpha-amylase: treS (QYQ93_13545).
* Maltodextrin <=> Maltose. Maltodextrin + H2O <=> Maltose (R11262, EC 3.2.1.1). Catalysed by maltose alpha-D-glucosyltransferase / alpha-amylase: treS.
* Maltose <=> alpha,alpha-Trehalose (R01557, EC 5.4.99.16). Catalysed by maltose alpha-D-glucosyltransferase / alpha-amylase: treS.
* Maltose <=> D-Glucose. Amylose + n D-Glucose <=> n Maltose (R05196, EC 2.4.1.25). Catalysed by 4-alpha-glucanotransferase: malQ.
* Tetrahydrobiopterin <=> 4a-Hydroxytetrahydrobiopterin. L-Phenylalanine + Tetrahydrobiopterin + Oxygen <=> L-Tyrosine + 4a-Hydroxytetrahydrobiopterin (R07211, EC 1.14.16.1). Catalysed by phenylalanine-4-hydroxylase: phhA.
* O-Acetyl-L-serine <=> S-Sulfo-L-cysteine. O-Acetyl-L-serine + Thiosulfate <=> S-Sulfo-L-cysteine + Acetate (R03132, EC 2.5.1.144). Catalysed by S-sulfo-L-cysteine synthase (O-acetyl-L-serine-dependent): cysM (QYQ93_20995).
* Reduced FMN <=> FMN. Reduced FMN + NADP+ <=> FMN + NADPH + H+ (R05706, EC 1.5.1.38). Catalysed by FMN reductase: ssuE.
* Reduced FMN <=> Dimethylbenzimidazole. Reduced FMN + Oxygen <=> Dimethylbenzimidazole + D-Erythrose 4-phosphate + H2O (R09083, EC 1.13.11.79). Catalysed by 5,6-dimethylbenzimidazole synthase: bluB (QYQ93_20910).
* Reduced FMN <=> Prenylated FMNH2. Dimethylallyl phosphate + Reduced FMN <=> Prenylated FMNH2 + Orthophosphate (R11225, EC 2.5.1.129). Catalysed by flavin prenyltransferase: ubiX.
* 2-Hydroxyhepta-2,4-dienedioate <=> 2,4-Dihydroxyhept-2-enedioate. 2-Hydroxyhepta-2,4-dienedioate + H2O <=> 2,4-Dihydroxyhept-2-enedioate (R06897, EC 4.2.1.-). Catalysed by 2-oxo-hept-3-ene-1,7-dioate hydratase: hpaH (QYQ93_18775).
* 2-Oxohept-3-enedioate <=> 2,4-Dihydroxyhept-2-enedioate. 2-Oxohept-3-enedioate + H2O <=> 2,4-Dihydroxyhept-2-enedioate (R04132, EC 4.2.1.-). Catalysed by 2-oxo-hept-3-ene-1,7-dioate hydratase: hpaH.
* Formaldehyde <=> Formate. Formaldehyde + NAD+ + H2O <=> Formate + NADH + H+ (R00604, EC 1.2.1.46). Catalysed by glutathione-independent formaldehyde dehydrogenase: fdhA (QYQ93_26880).
* S-Formylglutathione <=> Formate. S-Formylglutathione + H2O <=> Formate + Glutathione (R00527, EC 3.1.2.12). Catalysed by S-formylglutathione hydrolase: fghA (QYQ93_07435).
* Molybdoenzyme molybdenum cofactor <=> Guanylyl molybdenum cofactor. Molybdoenzyme molybdenum cofactor + GTP <=> Guanylyl molybdenum cofactor + Diphosphate (R11581, EC 2.7.7.77). Catalysed by molybdenum cofactor guanylyltransferase: mobA (QYQ93_09615).
* 5-Oxoproline <=> L-Glutamate. ATP + 5-Oxoproline + 2 H2O <=> ADP + Orthophosphate + L-Glutamate (R00251, EC 3.5.2.9). Catalysed by 5-oxoprolinase (ATP-hydrolysing) subunit B: pxpB (QYQ93_08630).
* Propanoate <=> Propanoyl-CoA. ATP + Propanoate + CoA <=> AMP + Diphosphate + Propanoyl-CoA (R00925, EC 6.2.1.1). Catalysed by acetyl-CoA synthetase: QYQ93_14460.
* myo-Inositol 4-phosphate <=> myo-Inositol. myo-Inositol 4-phosphate + H2O <=> myo-Inositol + Orthophosphate (R01186, EC 3.1.3.25). Catalysed by myo-inositol-1(or 4)-monophosphatase: suhB.
* Glycerone <=> Glycerone phosphate. Phosphoenolpyruvate + Glycerone <=> Pyruvate + Glycerone phosphate (R01012, EC 2.7.1.121). Catalysed by phosphoenolpyruvate---glycerone phosphotransferase subunit DhaK: QYQ93_16780; phosphoenolpyruvate---glycerone phosphotransferase subunit DhaL: dhaL (QYQ93_16785).
* Agmatine <=> N-Carbamoylputrescine. Agmatine + H2O <=> N-Carbamoylputrescine + Ammonia (R01416, EC 3.5.3.12). Catalysed by agmatine deiminase: aguA (QYQ93_02385).
* 5-Hydroxy-N-formylkynurenine <=> 5-Hydroxykynurenine. 5-Hydroxy-N-formylkynurenine + H2O <=> 5-Hydroxykynurenine + Formate (R04911, EC 3.5.1.9). Catalysed by arylformamidase: kynB.
* Creatinine <=> Creatine. Creatinine + H2O <=> Creatine (R01884, EC 3.5.2.10). Catalysed by creatinine amidohydrolase: QYQ93_12635.
* Creatinine <=> N-Methylhydantoin. Creatinine + H2O <=> N-Methylhydantoin + Ammonia (R02922, EC 3.5.4.21). Catalysed by cytosine/creatinine deaminase: codA.
* L-Glutamate 5-semialdehyde <=> L-Glutamate. L-Glutamate 5-semialdehyde + NAD+ + H2O <=> L-Glutamate + NADH + H+ (R00245, EC 1.2.1.88). Catalysed by RHH-type transcriptional regulator, proline utilization regulon repressor / proline dehydrogenase / delta 1-pyrroline-5-carboxylate dehydrogenase: putA.
* 3'-Phosphoadenylyl sulfate <=> Adenylyl sulfate. 3'-Phosphoadenylyl sulfate + H2O <=> Adenylyl sulfate + Orthophosphate (R00508, EC 3.1.3.7). Catalysed by 3'(2'), 5'-bisphosphate nucleotidase: cysQ (QYQ93_02345).
* sn-Glycerol 3-phosphate <=> Glycerol. ATP + Glycerol <=> ADP + sn-Glycerol 3-phosphate (R00847, EC 2.7.1.30). Catalysed by glycerol kinase: glpK (QYQ93_06640).
* sn-Glycerol 3-phosphate <=> Glycerone phosphate. sn-Glycerol 3-phosphate + FAD <=> Glycerone phosphate + FADH2 (R00848, EC 1.1.5.3). Catalysed by glycerol-3-phosphate dehydrogenase: glpD (QYQ93_06630).
* sn-Glycerol 3-phosphate <=> 1-Acyl-sn-glycerol 3-phosphate. Acyl phosphate + sn-Glycerol 3-phosphate <=> 1-Acyl-sn-glycerol 3-phosphate + Orthophosphate (R12241, EC 2.3.1.275). Catalysed by acyl phosphate:glycerol-3-phosphate acyltransferase: plsY (QYQ93_26600).
* 1,2-Diacyl-sn-glycerol <=> Phosphatidate. ATP + 1,2-Diacyl-sn-glycerol <=> ADP + Phosphatidate (R02240, EC 2.7.1.107). Catalysed by diacylglycerol kinase (ATP): QYQ93_06995.
* N-Acetyl-D-glucosamine 6-phosphate <=> D-Glucosamine 6-phosphate. N-Acetyl-D-glucosamine 6-phosphate + H2O <=> D-Glucosamine 6-phosphate + Acetate (R02059, EC 3.5.1.25). Catalysed by N-acetylglucosamine-6-phosphate deacetylase: nagA (QYQ93_23755).
* Ethanolamine <=> Acetaldehyde. Ethanolamine <=> Acetaldehyde + Ammonia (R00749, EC 4.3.1.7). Catalysed by ethanolamine ammonia-lyase small subunit: eutC (QYQ93_25815).
* CDP-diacylglycerol <=> Phosphatidylglycerophosphate. CDP-diacylglycerol + sn-Glycerol 3-phosphate <=> CMP + Phosphatidylglycerophosphate (R01801, EC 2.7.8.5). Catalysed by CDP-diacylglycerol---glycerol-3-phosphate 3-phosphatidyltransferase: pgsA (QYQ93_11055).
* Cardiolipin <=> Phosphatidylglycerol. 2 Phosphatidylglycerol <=> Cardiolipin + Glycerol (R07390, EC 2.7.8.-). Catalysed by cardiolipin synthase A/B: QYQ93_07910, clsB (QYQ93_26085).
* D-Glucose 6-phosphate <=> D-Fructose 6-phosphate (R00771, EC 5.3.1.9). Catalysed by glucose-6-phosphate isomerase: pgi.
* Glutathione <=> Cys-Gly. Glutathione + H2O <=> Cys-Gly + L-Glutamate (R00494, EC 3.4.19.13). Catalysed by gamma-glutamyltranspeptidase / glutathione hydrolase: ggt (QYQ93_04450), ggt (QYQ93_13750).
* Cys-Gly <=> Glycine + L-Cysteine. Cys-Gly + H2O <=> L-Cysteine + Glycine (R00899, EC 3.4.11.2). Catalysed by aminopeptidase N: pepN (QYQ93_13100).
* Glutathione <=> (5-L-Glutamyl)-L-amino acid. Glutathione + L-Amino acid <=> Cys-Gly + (5-L-Glutamyl)-L-amino acid (R01262, EC 2.3.2.2). Catalysed by gamma-glutamyltranspeptidase / glutathione hydrolase: ggt.
* R-S-Glutathione <=> R-S-Cysteinylglycine. R-S-Glutathione + H2O <=> R-S-Cysteinylglycine + L-Glutamate (R03916, EC 2.3.2.2). Catalysed by gamma-glutamyltranspeptidase / glutathione hydrolase: ggt.
* R-S-Cysteinylglycine <=> S-Substituted L-cysteine. R-S-Cysteinylglycine + H2O <=> S-Substituted L-cysteine + Glycine (R04951, EC 3.4.11.2). Catalysed by aminopeptidase N: pepN.
* Glutathione disulfide <=> Glutathione. 2 Glutathione + NADP+ <=> Glutathione disulfide + NADPH + H+ (R00115, EC 1.8.1.7). Catalysed by glutathione reductase (NADPH): gorA (QYQ93_15060).
* L-Asparagine <=> L-Aspartate. ATP + L-Aspartate + L-Glutamine + H2O <=> AMP + Diphosphate + L-Asparagine + L-Glutamate (R00578, EC 6.3.5.4). Catalysed by asparagine synthase (glutamine-hydrolysing): QYQ93_20055.
* ITP <=> IMP. ITP + H2O <=> IMP + Diphosphate (R00720, EC 3.6.1.66). Catalysed by XTP/dITP diphosphohydrolase: rdgB; nucleoside triphosphate diphosphatase: mazG.
* ITP <=> IDP. ATP + IDP <=> ADP + ITP (R00722, EC 2.7.4.6). Catalysed by nucleoside-diphosphate kinase: ndk.
* D-Ribose <=> D-Ribose 5-phosphate. ATP + D-Ribose <=> ADP + D-Ribose 5-phosphate (R01051, EC 2.7.1.15). Catalysed by ribokinase: rbsK (QYQ93_19230).
* ADP-ribose <=> D-Ribose 5-phosphate. ADP-ribose + H2O <=> AMP + D-Ribose 5-phosphate (R01054, EC 3.6.1.-). Catalysed by ADP compounds hydrolase: nudE (QYQ93_02340).
* 5-Methylcytosine <=> Thymine. 5-Methylcytosine + H2O <=> Thymine + Ammonia (R01411, EC 3.5.4.1). Catalysed by cytosine/creatinine deaminase: codA.
* D-Xylose <=> D-Xylulose (R01432, EC 5.3.1.5). Catalysed by xylose isomerase: xylA.
* Cob(I)alamin <=> Cobamide coenzyme. ATP + Cob(I)alamin <=> Triphosphate + Cobamide coenzyme (R01492, EC 2.5.1.17). Catalysed by cob(I)alamin adenosyltransferase: cobO.
* Deoxycytidine <=> dCMP. dCMP + H2O <=> Deoxycytidine + Orthophosphate (R01664, EC 3.1.3.5). Catalysed by 5'/3'-nucleotidase: surE.
* Pyridoxal <=> Pyridoxamine. Pyridoxamine + H2O + Oxygen <=> Pyridoxal + Ammonia + Hydrogen peroxide (R01710, EC 1.4.3.5). Catalysed by pyridoxamine 5'-phosphate oxidase: pdxH.
* Pyridoxal <=> Pyridoxine. Pyridoxine + Oxygen <=> Pyridoxal + Hydrogen peroxide (R01711, EC 1.4.3.5). Catalysed by pyridoxamine 5'-phosphate oxidase: pdxH.
* 2-Keto-D-gluconic acid <=> D-Gluconic acid. D-Gluconic acid + FAD <=> 2-Keto-D-gluconic acid + FADH2 (R01741, EC 1.1.99.3). Catalysed by gluconate 2-dehydrogenase gamma chain: QYQ93_01190.
* Quinate <=> 3-Dehydroquinate. Quinate + NAD+ <=> 3-Dehydroquinate + NADH + H+ (R01872, EC 1.1.1.24). Catalysed by quinate/shikimate dehydrogenase (NAD+): QYQ93_25280.
* Nicotinamide-beta-riboside <=> Nicotinamide D-ribonucleotide. Nicotinamide D-ribonucleotide + H2O <=> Nicotinamide-beta-riboside + Orthophosphate (R02323, EC 3.1.3.5). Catalysed by 5'/3'-nucleotidase: surE.
* Nicotinamide D-ribonucleotide <=> NAD+. NAD+ + H2O <=> AMP + Nicotinamide D-ribonucleotide (R00103, EC 3.6.1.22, 3.6.1.9). Catalysed by NAD+ diphosphatase: nudC; nucleoside triphosphate diphosphatase: mazG.
* Nicotinamide D-ribonucleotide <=> NAD+. ATP + Nicotinamide D-ribonucleotide <=> Diphosphate + NAD+ (R00137, EC 2.7.7.18). Catalysed by nicotinate-nucleotide adenylyltransferase: nadD.
* Deoxyuridine <=> dUMP. dUMP + H2O <=> Deoxyuridine + Orthophosphate (R02102, EC 3.1.3.5). Catalysed by 5'/3'-nucleotidase: surE.
* (R)-S-Lactoylglutathione <=> Methylglyoxal. (R)-S-Lactoylglutathione <=> Glutathione + Methylglyoxal (R02530, EC 4.4.1.5). Catalysed by lactoylglutathione lyase: gloA (QYQ93_15035).
* 6-Phospho-2-dehydro-D-gluconate <=> 6-Phospho-D-gluconate. 6-Phospho-D-gluconate + NAD+ <=> 6-Phospho-2-dehydro-D-gluconate + NADH + H+ (R02032, EC 1.1.1.43). Catalysed by phosphogluconate 2-dehydrogenase: QYQ93_13260.
* 6-Phospho-2-dehydro-D-gluconate <=> 6-Phospho-D-gluconate. 6-Phospho-D-gluconate + NADP+ <=> 6-Phospho-2-dehydro-D-gluconate + NADPH + H+ (R02034, EC 1.1.1.43). Catalysed by phosphogluconate 2-dehydrogenase: QYQ93_13260.
* beta-D-Fructose 6-phosphate <=> alpha-D-Glucose 6-phosphate. alpha-D-Glucose 6-phosphate <=> beta-D-Fructose 6-phosphate (R02740, EC 5.3.1.9). Catalysed by glucose-6-phosphate isomerase: pgi.
* 2-Deoxy-D-ribose 5-phosphate <=> D-Glyceraldehyde 3-phosphate. 2-Deoxy-D-ribose 5-phosphate <=> D-Glyceraldehyde 3-phosphate + Acetaldehyde (R01066, EC 4.1.2.4). Catalysed by deoxyribose-phosphate aldolase: deoC (QYQ93_14610).
* 2-Deoxy-D-ribose 5-phosphate <=> Deoxyribose. 2-Deoxy-D-ribose 5-phosphate + ADP <=> Deoxyribose + ATP (R02750, EC 2.7.1.15, 2.7.1.229). Catalysed by ribokinase: rbsK; deoxyribokinase: rbsK (QYQ93_14590).
* (3R)-3-Hydroxyacyl-[acyl-carrier protein] <=> trans-2,3-Dehydroacyl-[acyl-carrier protein]. (3R)-3-Hydroxyacyl-[acyl-carrier protein] <=> trans-2,3-Dehydroacyl-[acyl-carrier protein] + H2O (R10208, EC 4.2.1.59). Catalysed by 3-hydroxyacyl-[acyl-carrier protein] dehydratase / trans-2-decenoyl-[acyl-carrier protein] isomerase: fabA; 3-hydroxyacyl-[acyl-carrier-protein] dehydratase: fabZ.
* UDP-N-acetylmuramoyl-L-alanine <=> UDP-N-acetylmuramoyl-L-alanyl-D-glutamate. ATP + UDP-N-acetylmuramoyl-L-alanine + D-Glutamate <=> ADP + Orthophosphate + UDP-N-acetylmuramoyl-L-alanyl-D-glutamate (R02783, EC 6.3.2.9). Catalysed by UDP-N-acetylmuramoylalanine--D-glutamate ligase: murD (QYQ93_05660).
* UDP-N-acetylmuramoyl-L-alanyl-gamma-D-glutamyl-L-lysine <=> UDPMurNAc(oyl-L-Ala-D-gamma-Glu-L-Lys-D-Ala-D-Ala). ATP + UDP-N-acetylmuramoyl-L-alanyl-gamma-D-glutamyl-L-lysine + D-Alanyl-D-alanine <=> ADP + Orthophosphate + UDPMurNAc(oyl-L-Ala-D-gamma-Glu-L-Lys-D-Ala-D-Ala) (R04573, EC 6.3.2.10). Catalysed by UDP-N-acetylmuramoyl-tripeptide--D-alanyl-D-alanine ligase: murF.
* UDPMurNAc(oyl-L-Ala-D-gamma-Glu-L-Lys-D-Ala-D-Ala) <=> MurAc(oyl-L-Ala-D-gamma-Glu-L-Lys-D-Ala-D-Ala)-diphospho-undecaprenol. UDPMurNAc(oyl-L-Ala-D-gamma-Glu-L-Lys-D-Ala-D-Ala) + di-trans,poly-cis-Undecaprenyl phosphate <=> UMP + MurAc(oyl-L-Ala-D-gamma-Glu-L-Lys-D-Ala-D-Ala)-diphospho-undecaprenol (R05629, EC 2.7.8.13). Catalysed by phospho-N-acetylmuramoyl-pentapeptide-transferase: mraY.
* MurAc(oyl-L-Ala-D-gamma-Glu-L-Lys-D-Ala-D-Ala)-diphospho-undecaprenol <=> Undecaprenyl-diphospho-N-acetylmuramoyl-(N-acetylglucosamine)-L-alanyl-gamma-D-glutamyl-L-lysyl-D-alanyl-D-alanine. MurAc(oyl-L-Ala-D-gamma-Glu-L-Lys-D-Ala-D-Ala)-diphospho-undecaprenol + UDP-N-acetyl-alpha-D-glucosamine <=> Undecaprenyl-diphospho-N-acetylmuramoyl-(N-acetylglucosamine)-L-alanyl-gamma-D-glutamyl-L-lysyl-D-alanyl-D-alanine + UDP (R05662, EC 2.4.1.227). Catalysed by UDP-N-acetylglucosamine--N-acetylmuramyl-(pentapeptide) pyrophosphoryl-undecaprenol N-acetylglucosamine transferase: murG.
* XTP <=> Xanthosine 5'-phosphate. XTP + H2O <=> Xanthosine 5'-phosphate + Diphosphate (R02720, EC 3.6.1.66). Catalysed by XTP/dITP diphosphohydrolase: rdgB.
* UDP-N-acetylmuramoyl-L-alanine <=> UDP-N-acetylmuramate. ATP + UDP-N-acetylmuramate + L-Alanine <=> ADP + Orthophosphate + UDP-N-acetylmuramoyl-L-alanine (R03193, EC 6.3.2.8). Catalysed by UDP-N-acetylmuramate--alanine ligase: murC (QYQ93_05675).
* 2-Carboxy-2,5-dihydro-5-oxofuran-2-acetate <=> 3-Carboxy-cis,cis-muconate (R03307, EC 5.5.1.2). Catalysed by 3-carboxy-cis,cis-muconate cycloisomerase: QYQ93_07780.
* 3-Carboxy-cis,cis-muconate <=> 3,4-Dihydroxybenzoate. 3,4-Dihydroxybenzoate + Oxygen <=> 3-Carboxy-cis,cis-muconate (R01631, EC 1.13.11.3). Catalysed by protocatechuate 3,4-dioxygenase, alpha subunit: pcaG (QYQ93_07770); protocatechuate 3,4-dioxygenase, beta subunit: pcaH (QYQ93_07765).
* 2-Carboxy-2,5-dihydro-5-oxofuran-2-acetate <=> 2-Oxo-2,3-dihydrofuran-5-acetate. 2-Carboxy-2,5-dihydro-5-oxofuran-2-acetate <=> 2-Oxo-2,3-dihydrofuran-5-acetate + CO2 (R03470, EC 4.1.1.44). Catalysed by 4-carboxymuconolactone decarboxylase: pcaC (QYQ93_07790).
* 3'-AMP <=> Adenosine. 3'-AMP + H2O <=> Adenosine + Orthophosphate (R01562, EC 3.1.3.6). Catalysed by 5'/3'-nucleotidase: surE.
* 3'-UMP <=> Uridine. 3'-UMP + H2O <=> Uridine + Orthophosphate (R01877, EC 3.1.3.6). Catalysed by 5'/3'-nucleotidase: surE.
* Cyanate <=> Carbamate. Cyanate + H+ + HCO3- <=> CO2 + Carbamate (R03546, EC 4.2.1.104). Catalysed by cyanate lyase: cynS (QYQ93_08505).
* Carbamate <=> Carbamoyl phosphate. ATP + Carbamate <=> ADP + Carbamoyl phosphate (R01395, EC 6.3.5.5). Catalysed by carbamoyl-phosphate synthase large subunit: carB; carbamoyl-phosphate synthase small subunit: carA.
* D-Allose 6-phosphate <=> D-Allulose 6-phosphate (R09030, EC 5.3.1.6). Catalysed by ribose 5-phosphate isomerase B: rpiB.
* Hydrogen selenide <=> Selenophosphoric acid. ATP + Hydrogen selenide + H2O <=> AMP + Selenophosphoric acid + Orthophosphate (R03595, EC 2.7.9.3). Catalysed by selenide, water dikinase: selD (QYQ93_10795).
* Phylloquinone <=> Phylloquinol. Phylloquinone + NADH + H+ <=> Phylloquinol + NAD+ (R03816, EC 1.6.5.2). Catalysed by NAD(P)H dehydrogenase (quinone): wrbA.
* Glutaminyl-tRNA <=> L-Glutamyl-tRNA(Gln). Glutaminyl-tRNA + L-Glutamate + Orthophosphate + ADP <=> L-Glutamyl-tRNA(Gln) + L-Glutamine + ATP + H2O (R03905, EC 6.3.5.7). Catalysed by aspartyl-tRNA(Asn)/glutamyl-tRNA(Gln) amidotransferase subunit A: gatA (QYQ93_05265); aspartyl-tRNA(Asn)/glutamyl-tRNA(Gln) amidotransferase subunit B: gatB (QYQ93_05260); aspartyl-tRNA(Asn)/glutamyl-tRNA(Gln) amidotransferase subunit C: gatC (QYQ93_05270).
* 3'-CMP <=> Cytidine. 3'-CMP + H2O <=> Cytidine + Orthophosphate (R02370, EC 3.1.3.6). Catalysed by 5'/3'-nucleotidase: surE.
* 3-Hydroxyisovaleryl-CoA <=> 3-Methylcrotonyl-CoA. 3-Hydroxyisovaleryl-CoA <=> 3-Methylcrotonyl-CoA + H2O (R04137, EC 4.2.1.17). Catalysed by enoyl-CoA hydratase: QYQ93_14480; 3-hydroxyacyl-CoA dehydrogenase / enoyl-CoA hydratase / 3-hydroxybutyryl-CoA epimerase / enoyl-CoA isomerase: fadB.
* (2S,3S)-3-Hydroxy-2-methylbutanoyl-CoA <=> 2-Methylacetoacetyl-CoA. (2S,3S)-3-Hydroxy-2-methylbutanoyl-CoA + NAD+ <=> 2-Methylacetoacetyl-CoA + NADH + H+ (R04203, EC 1.1.1.35). Catalysed by 3-hydroxyacyl-CoA dehydrogenase / enoyl-CoA hydratase / 3-hydroxybutyryl-CoA epimerase / enoyl-CoA isomerase: fadB.
* (2S,3S)-3-Hydroxy-2-methylbutanoyl-CoA <=> 2-Methylbut-2-enoyl-CoA. (2S,3S)-3-Hydroxy-2-methylbutanoyl-CoA <=> 2-Methylbut-2-enoyl-CoA + H2O (R04204, EC 4.2.1.17). Catalysed by enoyl-CoA hydratase: QYQ93_14480; 3-hydroxyacyl-CoA dehydrogenase / enoyl-CoA hydratase / 3-hydroxybutyryl-CoA epimerase / enoyl-CoA isomerase: fadB.
* 2-Methylbut-2-enoyl-CoA <=> (S)-2-Methylbutanoyl-CoA. (S)-2-Methylbutanoyl-CoA + Acceptor <=> 2-Methylbut-2-enoyl-CoA + Reduced acceptor (R03172, EC 1.3.8.7). Catalysed by acyl-CoA dehydrogenase: QYQ93_18040.
* Phenylpropanoate <=> cis-3-(Carboxy-ethyl)-3,5-cyclo-hexadiene-1,2-diol. Phenylpropanoate + Oxygen + NADH + H+ <=> cis-3-(Carboxy-ethyl)-3,5-cyclo-hexadiene-1,2-diol + NAD+ (R06782, EC 1.14.12.19). Catalysed by 3-phenylpropionate/trans-cinnamate dioxygenase ferredoxin reductase component: QYQ93_12020; 3-phenylpropionate/trans-cinnamate dioxygenase ferredoxin component: QYQ93_12015.
* 5-Hydroxykynurenamine <=> 5-Hydroxykynurenine. 5-Hydroxykynurenamine + CO2 <=> 5-Hydroxykynurenine (R04909, EC 4.1.1.28). Catalysed by aromatic-L-amino-acid/L-tryptophan decarboxylase: QYQ93_06360.
* Selenohomocysteine <=> L-Selenomethionine. Selenohomocysteine + 5-Methyltetrahydropteroyltri-L-glutamate <=> L-Selenomethionine + Tetrahydropteroyltri-L-glutamate (R09365, EC 2.1.1.13, 2.1.1.14). Catalysed by 5-methyltetrahydrofolate--homocysteine methyltransferase: metH; 5-methyltetrahydropteroyltriglutamate--homocysteine methyltransferase: metE.
* L-Selenomethionine <=> Selenomethionyl-tRNA(Met). ATP + L-Selenomethionine + tRNA(Met) <=> AMP + Diphosphate + Selenomethionyl-tRNA(Met) (R04773, EC 6.1.1.10). Catalysed by methionyl-tRNA synthetase: metG (QYQ93_06730).
* Guanosine 3'-phosphate <=> Guanosine. Guanosine 3'-phosphate + H2O <=> Guanosine + Orthophosphate (R02148, EC 3.1.3.6). Catalysed by 5'/3'-nucleotidase: surE.
* cis-2-Chloro-4-carboxymethylenebut-2-en-1,4-olide <=> 2-Chloromaleylacetate. cis-2-Chloro-4-carboxymethylenebut-2-en-1,4-olide + H2O <=> 2-Chloromaleylacetate (R05511, EC 3.1.1.45). Catalysed by carboxymethylenebutenolidase: yghX.
* D-Galactarate <=> 5-Dehydro-4-deoxy-D-glucarate. D-Galactarate <=> 5-Dehydro-4-deoxy-D-glucarate + H2O (R05608, EC 4.2.1.42). Catalysed by galactarate dehydratase: garD (QYQ93_05235).
* Cobalt-precorrin 3 <=> Cobalt-precorrin 4. Cobalt-precorrin 3 + S-Adenosyl-L-methionine <=> Cobalt-precorrin 4 + S-Adenosyl-L-homocysteine (R05809, EC 2.1.1.131). Catalysed by cobalt-precorrin 5A hydrolase / cobalt-factor III methyltransferase / precorrin-3B C17-methyltransferase: cobJ.
* 4-Fluorocatechol <=> 3-Fluoro-cis,cis-muconate. 4-Fluorocatechol + Oxygen <=> 3-Fluoro-cis,cis-muconate (R08115, EC 1.13.11.1). Catalysed by catechol 1,2-dioxygenase: catA.
* 3-Fluoro-cis,cis-muconate <=> 4-Fluoromuconolactone (R08116, EC 5.5.1.1). Catalysed by muconate cycloisomerase: QYQ93_24400.
* 4-Fluoromuconolactone <=> 2-Maleylacetate. 4-Fluoromuconolactone + H2O <=> 2-Maleylacetate + Hydrofluoric acid (R08121, EC 3.1.1.45). Catalysed by carboxymethylenebutenolidase: yghX.
* 1D-chiro-Inositol <=> 1-Keto-D-chiro-inositol. 1D-chiro-Inositol + NAD+ <=> 1-Keto-D-chiro-inositol + NADH + H+ (R09951, EC 1.1.1.369). Catalysed by myo-inositol 2-dehydrogenase / D-chiro-inositol 1-dehydrogenase: QYQ93_11995.
* (S)-2-Aminobutanoate <=> gamma-L-Glutamyl-L-2-aminobutyrate. ATP + L-Glutamate + (S)-2-Aminobutanoate <=> ADP + Orthophosphate + gamma-L-Glutamyl-L-2-aminobutyrate (R10993, EC 6.3.2.2). Catalysed by glutamate---cysteine ligase: gshA.
* gamma-L-Glutamyl-L-2-aminobutyrate <=> Ophthalmate. ATP + gamma-L-Glutamyl-L-2-aminobutyrate + Glycine <=> ADP + Orthophosphate + Ophthalmate (R10994, EC 6.3.2.3). Catalysed by glutathione synthase: gshB.
* Acyl-[acyl-carrier protein] <=> Acyl phosphate. Acyl-[acyl-carrier protein] + Orthophosphate <=> Acyl phosphate + Acyl-carrier protein (R12240, EC 2.3.1.274). Catalysed by phosphate acyltransferase: plsX (QYQ93_21990).
* Acyl-[acyl-carrier protein] + Malonyl-[acyl-carrier protein] <=> 3-Oxoacyl-[acyl-carrier protein] + CO2 + Acyl-carrier protein (R02768, EC 2.3.1.179, 2.3.1.41). Catalysed by 3-oxoacyl-[acyl-carrier-protein] synthase I: QYQ93_03010; 3-oxoacyl-[acyl-carrier-protein] synthase II: fabF.

[Other genes on the map]
* ccoN (QYQ93_21215): cytochrome c oxidase cbb3-type subunit I [K00404; EC 7.1.1.9]
* ccoN (QYQ93_21235): cytochrome c oxidase cbb3-type subunit I [K00404; EC 7.1.1.9]
* ccoO (QYQ93_21220): cytochrome c oxidase cbb3-type subunit II [K00405]
* ccoO (QYQ93_21240): cytochrome c oxidase cbb3-type subunit II [K00405]
* ccoP (QYQ93_21230): cytochrome c oxidase cbb3-type subunit III [K00406]
* ccoP (QYQ93_21250): cytochrome c oxidase cbb3-type subunit III [K00406]
* petA (QYQ93_05185): ubiquinol-cytochrome c reductase iron-sulfur subunit [K00411; EC 7.1.1.8]
* QYQ93_05190: cytochrome bc complex cytochrome b subunit [K00412]
* desA (QYQ93_01965): stearoyl-CoA desaturase (Delta-9 desaturase) [K00507; EC 1.14.19.1]
* atpB (QYQ93_00815): F-type H+-transporting ATPase subunit a [K02108]
* atpE (QYQ93_00810): F-type H+-transporting ATPase subunit c [K02110]
* atpA (QYQ93_00795): F-type H+/Na+-transporting ATPase subunit alpha [K02111; EC 7.1.2.2, 7.2.2.1]
* atpD (QYQ93_00785): F-type H+/Na+-transporting ATPase subunit beta [K02112; EC 7.1.2.2, 7.2.2.1]
* atpG (QYQ93_00790): F-type H+-transporting ATPase subunit gamma [K02115]
* ctaD (QYQ93_01235): cytochrome c oxidase subunit I [K02274; EC 7.1.1.9]
* coxB (QYQ93_01230): cytochrome c oxidase subunit II [K02275; EC 7.1.1.9]
* cyoD (QYQ93_08265): cytochrome o ubiquinol oxidase subunit IV [K02300]
* cyoD (QYQ93_24120): cytochrome o ubiquinol oxidase subunit IV [K02300]
* waaF (QYQ93_03215): lipopolysaccharide heptosyltransferase II [K02843; EC 2.4.99.24]
* rfaP (QYQ93_03230): lipopolysaccharide core heptose(I) kinase [K02848; EC 2.7.1.235]
* mtgA (QYQ93_27545): peptidoglycan glycosyltransferase [K03814; EC 2.4.99.28]
* mrcB (QYQ93_24580): penicillin-binding protein 1B [K05365; EC 2.4.99.28, 3.4.16.4]
* pbpC (QYQ93_04020): penicillin-binding protein 1C [K05367; EC 2.4.99.28]
* mrdA (QYQ93_10460): penicillin-binding protein 2 [K05515; EC 3.4.16.4]
* mrdA (QYQ93_25690): penicillin-binding protein 2 [K05515; EC 3.4.16.4]
* QYQ93_08500: cache domain-containing protein [K08738]

This pathway is Metabolic pathways - Pseudomonas khavaziana.
KEGG pathway pkv01100

[Modules complete in this genome]
* Valine/isoleucine biosynthesis, pyruvate => valine / 2-oxobutanoate => isoleucine (M00019)
* Serine biosynthesis, glycerate-3P => serine (M00020)
* Cysteine biosynthesis, serine => cysteine (M00021)
* Shikimate pathway, phosphoenolpyruvate + erythrose-4P => chorismate (M00022)
* Tryptophan biosynthesis, chorismate => tryptophan (M00023)
* Phenylalanine biosynthesis, chorismate => phenylpyruvate => phenylalanine (M00024)
* Riboflavin biosynthesis, plants and bacteria, GTP => riboflavin/FMN/FAD (M00125)
* Histidine biosynthesis, PRPP => histidine (M00026)
* Ornithine biosynthesis, glutamate => ornithine (M00028)
* Pyrimidine degradation, uracil => beta-alanine, thymine => 3-aminoisobutanoate (M00046)
* De novo purine biosynthesis, PRPP + glutamine => IMP (M00048)
* Adenine ribonucleotide biosynthesis, IMP => ADP,ATP (M00049)
* Guanine ribonucleotide biosynthesis, IMP => GDP,GTP (M00050)
* Cytochrome c oxidase, cbb3-type (M00156)
* Leucine degradation, leucine => acetoacetate + acetyl-CoA (M00036)
* beta-Oxidation, acyl-CoA synthesis (M00086)
* CMP-KDO biosynthesis, ribulose-5P => CMP-KDO (M00063)
* Histidine degradation, histidine => N-formiminoglutamate => glutamate (M00045)
* NADH:quinone oxidoreductase, prokaryotes (M00144)
* Succinate dehydrogenase, prokaryotes (M00149)
* Citrate cycle, first carbon oxidation, oxaloacetate => 2-oxoglutarate (M00010)
* Citrate cycle, second carbon oxidation, 2-oxoglutarate => oxaloacetate (M00011)
* Glycolysis, core module involving three-carbon compounds (M00002)
* Gluconeogenesis, oxaloacetate => fructose-6P (M00003)
* Pentose phosphate pathway, oxidative phase, glucose-6P => ribulose-5P (M00006)
* NAD biosynthesis, aspartate => quinolinate => NAD (M00115)
* Ubiquinone biosynthesis, prokaryotes, chorismate (+ polyprenyl-PP) => ubiquinol (M00117)
* Glutathione biosynthesis, glutamate => glutathione (M00118)
* Pentose phosphate pathway, non-oxidative phase, fructose-6P => ribose-5P (M00007)
* Entner-Doudoroff pathway, glucose-6P => glyceraldehyde-3P + pyruvate (M00008)
* Proline biosynthesis, glutamate => proline (M00015)
* Lysine biosynthesis, succinyl-DAP pathway, aspartate => lysine (M00016)
* Coenzyme A biosynthesis, pantothenate => CoA (M00120)
* Heme biosynthesis, plants and bacteria, glutamate => heme (M00121)
* Cobalamin biosynthesis, cobyrinate a,c-diamide => cobalamin (M00122)
* Biotin biosynthesis, pimeloyl-ACP/CoA => biotin (M00123)
* Pyridoxal phosphate biosynthesis, erythrose-4P => pyridoxal-P (M00124)
* C5 isoprenoid biosynthesis, non-mevalonate pathway (M00096)
* Assimilatory sulfate reduction, sulfate => H2S (M00176)
* Cytochrome bc1 complex respiratory unit (M00151)
* Cytochrome c oxidase, prokaryotes (M00155)
* UDP-Glc biosynthesis, Glc => UDP-Glc (M00549)
* Galactonate degradation, De Ley-Doudoroff pathway, galactonate => glycerate-3P (M00552)
* Betaine biosynthesis, choline => betaine (M00555)
* Glycine cleavage system (M00621)
* Assimilatory nitrate reduction, nitrate => ammonia (M00531)
* Anthranilate degradation, anthranilate => catechol (M00637)
* Catechol ortho-cleavage, catechol => 3-oxoadipate (M00568)
* Isoleucine biosynthesis, threonine => 2-oxobutanoate => isoleucine (M00570)
* F-type ATPase, prokaryotes and chloroplasts (M00157)
* Leucine biosynthesis, 2-oxoisovalerate => 2-oxoisocaproate (M00432)
* Fatty acid biosynthesis, elongation (M00083)
* Pyruvate oxidation, pyruvate => acetyl-CoA (M00307)
* beta-Oxidation (M00087)
* Phosphatidylethanolamine (PE) biosynthesis, PA => PS => PE (M00093)
* dTDP-L-Rha biosynthesis, Glc-1P => dTDP-L-Rha (M00793)
* Arginine succinyltransferase pathway, arginine => glutamate (M00879)
* Lipoic acid biosynthesis, plants and bacteria, octanoyl-ACP => dihydrolipoyl-E2/H (M00881)
* Pyrimidine deoxyribonucleotide biosynthesis, UDP => dTTP (M00938)
* Betaine degradation, bacteria, betaine => pyruvate (M00975)
* Proline degradation, proline => glutamate (M00970)
* Lysine degradation, bacteria, L-lysine => glutarate => succinate/acetyl-CoA (M00957)
* UDP-GlcNAc biosynthesis, prokaryotes, Fru-6P => UDP-GlcNAc (M00909)
* UDP-MurNAc biosynthesis, Fru-6P => UDP-MurNAc (M00995)
* PreQ1 biosynthesis, GTP => 7-Aminomethyl-7-deazaguanine (M00988)
* UDP-MurNAc biosynthesis, anhMurNAc => UDP-MurNAc (M00996)
* Methylcitrate cycle (M00982)
